AAA027E14_SEED_model (celawson87/reverseEcology): Citrate cycle (TCA cycle)
Organism: an organism or community that the file does not name
5 reactions and 4 genes.
The model file names no subsystems; reactions are grouped by the subsystem or pathway that their identifiers have in BiGG, VMH, KEGG or MetaCyc, so a group may be only a fragment of its pathway.

- L-Malate + NAD <=> H+ + Oxaloacetate + NADH in the cytosol_0. (S)-malate:NAD+ oxidoreductase (EC 1.1.1.37), encoded by AAA027E14_CDS_278.
- Succinate + ATP + CoA <=> Succinyl-CoA + Phosphate + ADP in the cytosol_0. Succinate:CoA ligase (ADP-forming) (EC 6.2.1.4), encoded by AAA027E14_CDS_275 and AAA027E14_CDS_276.
- Dihydrolipoamide + Succinyl-CoA <=> S-Succinyldihydrolipoamide + CoA in the cytosol_0. succinyl-CoA:enzyme N6-(dihydrolipoyl)lysine S-succinyltransferase (EC 2.3.1.61), encoded by AAA027E14_CDS_569.
- Lipoamide + 3-Carboxy-1-hydroxypropyl-ThPP <=> S-Succinyldihydrolipoamide + TPP in the cytosol_0. 3-Carboxy-1-hydroxypropyl-ThPP:lipoamde (EC 1.2.4.2), encoded by AAA027E14_CDS_569.
- H+ + 2-Oxoglutarate + TPP => 3-Carboxy-1-hydroxypropyl-ThPP + CO2 in the cytosol_0. 2-Oxoglutarate:Thiamin diphosphate 2-oxidoreductase(decarboxylating (EC 1.2.4.2), encoded by AAA027E14_CDS_569.